761_or_mb1_mdr_rdr_dp_mb2_lib_bz_fix (JorgeAEP/JorgeEspejel_MasterThesis): Glutathione metabolism
Organism: an organism or community that the file does not name
3 reactions and 7 genes.
The model file names no subsystems; reactions are grouped by the subsystem or pathway that their identifiers have in BiGG, VMH, KEGG or MetaCyc, so a group may be only a fragment of its pathway.

reaction | equation | compartment | EC | gene rule | PMID
Glutathione peridoxase | 2 Reduced glutathione + Hydrogen peroxide → Oxidized glutathione + 2 H2O | cytosol | 1.11.1.9 | CMKDEE_03255 or CMKDEE_03421 or CMKDEE_03898 | -
Glutathione hydralase (periplasmic) | Reduced glutathione + H2O → Cys Gly + L-Glutamate | cytosol | 3.4.19.13 | CMKDEE_04085 | -
5-Oxoproline amidohydrolase (ATP-hydrolysing) (ir) | 5-Oxoproline + ATP + 2 H2O → ADP + L-Glutamate + H+ + Phosphate | cytosol | 3.5.2.9 | CMKDEE_02129 or CMKDEE_02130 or CMKDEE_03178 | -

Genes: CMKDEE_03255, CMKDEE_03421, CMKDEE_03898, CMKDEE_04085, CMKDEE_02129, CMKDEE_02130, CMKDEE_03178